One subsystem of AGORA 1.03 Corynebacterium aurimucosum ATCC 700975, a genome-scale metabolic model of Corynebacterium aurimucosum ATCC 700975: 17 reactions and 8 genes.

- 2-Demethylmenaquinol 8 + S-Adenosyl-L-methionine -> S-Adenosyl-L-homocysteine + H+ + Menaquinol 8 in the cytosol. S-adenosylmethione:2-demthylmenaquinole methyltransferase (menaquinone 8) (EC 2.1.1.163), encoded by 548476.3.peg.369.
- 4-hydroxybenzoate + all-trans-Octaprenyl diphosphate -> 3-Octaprenyl-4-hydroxybenzoate + Diphosphate in the cytosol. Hydroxybenzoate octaprenyltransferase (EC 2.5.1.39), encoded by unknown gene.
- 3-Octaprenyl-4-hydroxybenzoate + H+ -> 2-Octaprenylphenol + CO2 in the cytosol. Octaprenyl-hydroxybenzoate decarboxylase (EC 4.1.1.98), encoded by unknown gene.
- 2-Octaprenylphenol + 2 ATP + 3 H2O + NAD+ -> 2-Octaprenyl-6-hydroxyphenol + 2 ADP + 3 H+ + NADH + 2 phosphate in the cytosol. 2-Octaprenylphenol hydroxylase (anaerobic), no gene assigned.
- 2-Octaprenyl-6-hydroxyphenol + S-Adenosyl-L-methionine -> 2-Octaprenyl-6-methoxyphenol + S-Adenosyl-L-homocysteine + H+ in the cytosol. 2-octaprenyl-6-hydroxyphenol methylase (EC 2.1.1.222), encoded by unknown gene.
- 2-Octaprenyl-6-methoxyphenol + 2 ATP + 3 H2O + NAD+ -> 2-Octaprenyl-6-methoxy-1,4-benzoquinol + 2 ADP + 3 H+ + NADH + 2 phosphate in the cytosol. 2-octaprenyl-6-methoxyphenol hydroxylase (anaerobic), no gene assigned.
- 2-Octaprenyl-6-methoxy-1,4-benzoquinol + S-Adenosyl-L-methionine -> 2-Octaprenyl-3-methyl-6-methoxy- 1,4-benzoquinol + S-Adenosyl-L-homocysteine + H+ in the cytosol. 2-Octaprenyl-6-methoxy-benzoquinol methylase (EC 2.1.1.201), encoded by 548476.3.peg.369.
- 2-Octaprenyl-3-methyl-6-methoxy- 1,4-benzoquinol + 2 ATP + 3 H2O + NAD+ -> 2-Octaprenyl-3-methyl-5-hydroxy-6-methoxy-1,4-benzoquinol + 2 ADP + 3 H+ + NADH + 2 phosphate in the cytosol. 2-Octaprenyl-3-methyl-6-methoxy-1,4-benzoquinol hydroxylase (anaerobic), no gene assigned.
- 2-Octaprenyl-3-methyl-5-hydroxy-6-methoxy-1,4-benzoquinol + S-Adenosyl-L-methionine -> S-Adenosyl-L-homocysteine + H+ + Ubiquinol-8 in the cytosol. 3-Dimethylubiquinonol 3-methyltransferase (EC 2.1.1.64), no gene assigned.
- chorismate <-> Isochorismate in the cytosol. isochorismate synthase (EC 5.4.4.2), encoded by 548476.3.peg.1173.
- 2-Oxoglutarate + H+ + Isochorismate -> 2-Succinyl-5-enolpyruvyl-6-hydroxy-3-cyclohexene-1-carboxylate + CO2 in the cytosol. 2-succinyl-5-enolpyruvyl-6-hydroxy-3-cyclohexene-1-carboxylic-acid synthase, encoded by 548476.3.peg.366.
- 2-Succinyl-5-enolpyruvyl-6-hydroxy-3-cyclohexene-1-carboxylate -> 2-Succinyl-6-hydroxy-2,4-cyclohexadiene-1-carboxylate + pyruvate in the cytosol. 2-succinyl-6-hydroxy-2,4-cyclohexadiene-1-carboxylate synthase (EC 4.2.99.20), encoded by unknown gene.
- 2-Succinyl-6-hydroxy-2,4-cyclohexadiene-1-carboxylate -> H2O + o-Succinylbenzoate in the cytosol. O-succinylbenzoate-CoA synthase (EC 4.2.1.113), encoded by 548476.3.peg.363.
- ATP + CoA + o-Succinylbenzoate -> AMP + Diphosphate + O-Succinylbenzoyl-CoA in the cytosol. o-succinylbenzoate-CoA ligase (EC 6.2.1.26), encoded by 548476.3.peg.357.
- H+ + O-Succinylbenzoyl-CoA -> 1,4-Dihydroxy-2-naphthoyl-CoA + H2O in the cytosol. 1,4-dihydroxy-2-naphthoyl-CoA synthase, encoded by 548476.3.peg.359.
- O-Succinylbenzoyl-CoA -> CoA + 1,4-Dihydroxy-2-naphthoate in the cytosol. naphthoate synthase (EC 4.1.3.36), encoded by g.2212.peg.1789.
- 1,4-Dihydroxy-2-naphthoate + all-trans-Octaprenyl diphosphate -> 2-Demethylmenaquinone 8 + CO2 + H+ + Diphosphate in the cytosol. 1,4-dihydroxy-2-naphthoate octaprenyltransferase, encoded by 548476.3.peg.351.

Genes: 548476.3.peg.369, 548476.3.peg.351, 548476.3.peg.359, 548476.3.peg.1173, g.2212.peg.1789, 548476.3.peg.366, 548476.3.peg.357, 548476.3.peg.363

Subsystem: Ubiquinone and other terpenoid-quinone biosynthesis